Metabolic pathways - Paraburkholderia phytofirmans OLGA172 (part 5 of 10)
KEGG pathway buz01100
Organism: Paraburkholderia phytofirmans OLGA172 (Prokaryotes > Bacteria > Betaproteobacteria > Paraburkholderia)
Projected from a reference pathway through KEGG orthologs, so not all of it need apply to this organism.

## Reductive citrate cycle (Arnon-Buchanan cycle) (module M00173, partly present)
10) Isocitrate <=> cis-Aconitate. Reaction R01900 (acnA), as in step 2 of module M00009.
11) cis-Aconitate <=> Citrate. Reaction R01325 (acnA), as in step 2 of module M00009.
12) Citrate <=> (3S)-Citryl-CoA. Reaction R01322. No gene is listed for this step.
13) (3S)-Citryl-CoA <=> Oxaloacetate + Acetyl-CoA. Reaction R00354. No gene is listed for this step.

## Photorespiration (module M00532, partly present)
1) D-Ribulose 1,5-bisphosphate <=> 2-Phosphoglycolate + 3-Phospho-D-glycerate. Reaction R03140. No gene is listed for this step.
2) 2-Phosphoglycolate <=> Glycolate. 2-Phosphoglycolate + H2O <=> Glycolate + Orthophosphate (R01334, EC 3.1.3.18). Catalysed by phosphoglycolate phosphatase: AYM40_14745, AYM40_18270.
3) Glycolate + Oxygen <=> Glyoxylate + Hydrogen peroxide (R00475, EC 1.1.3.15). Catalysed by glycolate dehydrogenase FAD-linked subunit: AYM40_02375; glycolate dehydrogenase FAD-binding subunit: glcE (AYM40_02370); glycolate dehydrogenase iron-sulfur subunit: glcF (AYM40_02365).
4) Hydrogen peroxide => Oxygen. 2 Hydrogen peroxide <=> Oxygen + 2 H2O (R00009, EC 1.11.1.6). Catalysed by catalase: AYM40_02325.
5) From the product of step 3: Glyoxylate + L-Glutamate <=> 2-Oxoglutarate + Glycine. Glycine + 2-Oxoglutarate <=> Glyoxylate + L-Glutamate (R00372, EC 2.6.1.44, 2.6.1.-). Catalysed by alanine-glyoxylate transaminase / serine-glyoxylate transaminase / serine-pyruvate transaminase: AYM40_20590; 2-aminoadipate transaminase: AYM40_04375.
- Alternative to step 5: Glyoxylate <=> Glycine. L-Alanine + Glyoxylate <=> Pyruvate + Glycine (R00369, EC 2.6.1.44, 2.6.1.-). Catalysed by alanine-glyoxylate transaminase / serine-glyoxylate transaminase / serine-pyruvate transaminase: AYM40_20590; 2-aminoadipate transaminase: AYM40_04375.
6) Glycine <=> L-Serine. Reaction R00945 (glyA), as in step 4 of module M00975.
7) L-Serine + Glyoxylate <=> Hydroxypyruvate + Glycine (R00588, EC 2.6.1.45). Catalysed by alanine-glyoxylate transaminase / serine-glyoxylate transaminase / serine-pyruvate transaminase: AYM40_20590.
8) Hydroxypyruvate <=> D-Glycerate. D-Glycerate + NAD+ <=> Hydroxypyruvate + NADH + H+ (R01388, EC 1.1.1.29, 1.1.1.81). Catalysed by glycerate dehydrogenase: AYM40_34240; glyoxylate/hydroxypyruvate/2-ketogluconate reductase: AYM40_08985, AYM40_14785; glyoxylate/hydroxypyruvate reductase: AYM40_00925. Alternatively: D-Glycerate + NADP+ <=> Hydroxypyruvate + NADPH + H+ (R01392, EC 1.1.1.79, 1.1.1.81). Catalysed by glyoxylate/hydroxypyruvate/2-ketogluconate reductase: AYM40_08985, AYM40_14785; glyoxylate/hydroxypyruvate reductase: AYM40_00925.
9) D-Glycerate <=> 3-Phospho-D-glycerate. Reaction R01514. No gene is listed for this step.
10) From the product of step 7: Glycine <=> Ammonia. Reaction R01221 (AYM40_19935, AYM40_08090, AYM40_13420, AYM40_30480, AYM40_12350, AYM40_12370, AYM40_19925, AYM40_19930), as in step 4 of module M00621.

## Pimeloyl-ACP biosynthesis, BioC-BioH pathway, malonyl-ACP => pimeloyl-ACP (module M00572, partly present)
1) Malonyl-[acyl-carrier protein] <=> Malonyl-[acp] methyl ester. S-Adenosyl-L-methionine + Malonyl-[acyl-carrier protein] <=> S-Adenosyl-L-homocysteine + Malonyl-[acp] methyl ester (R09543, EC 2.1.1.197). Catalysed by malonyl-CoA O-methyltransferase: AYM40_01450.
2) Malonyl-[acp] methyl ester <=> 3-Ketoglutaryl-[acp] methyl ester. Malonyl-[acp] methyl ester + Malonyl-[acyl-carrier protein] <=> 3-Ketoglutaryl-[acp] methyl ester + CO2 + Acyl-carrier protein (R10115, EC 2.3.1.179, 2.3.1.41). Catalysed by 3-oxoacyl-[acyl-carrier-protein] synthase I: AYM40_15340, AYM40_15360; 3-oxoacyl-[acyl-carrier-protein] synthase II: AYM40_14685, AYM40_15345.
3) 3-Ketoglutaryl-[acp] methyl ester <=> 3-Hydroxyglutaryl-[acp] methyl ester. 3-Ketoglutaryl-[acp] methyl ester + NADPH + H+ <=> 3-Hydroxyglutaryl-[acp] methyl ester + NADP+ (R10116, EC 1.1.1.100). Catalysed by 3-oxoacyl-[acyl-carrier protein] reductase: fabG, AYM40_04985, AYM40_05870, AYM40_28310, AYM40_33570, AYM40_33975.
4) 3-Hydroxyglutaryl-[acp] methyl ester <=> Enoylglutaryl-[acp] methyl ester. 3-Hydroxyglutaryl-[acp] methyl ester <=> Enoylglutaryl-[acp] methyl ester + H2O (R10117, EC 4.2.1.59). Catalysed by 3-hydroxyacyl-[acyl-carrier-protein] dehydratase: fabZ.
5) Enoylglutaryl-[acp] methyl ester <=> Glutaryl-[acp] methyl ester. Enoylglutaryl-[acp] methyl ester + NADPH + H+ <=> Glutaryl-[acp] methyl ester + NADP+ (R10118, EC 1.3.1.10). Catalysed by enoyl-[acyl-carrier protein] reductase I: AYM40_36450.
6) Glutaryl-[acp] methyl ester <=> 3-Ketopimeloyl-[acp] methyl ester. Glutaryl-[acp] methyl ester + Malonyl-[acyl-carrier protein] <=> 3-Ketopimeloyl-[acp] methyl ester + CO2 + Acyl-carrier protein (R10119, EC 2.3.1.179, 2.3.1.41). Catalysed by 3-oxoacyl-[acyl-carrier-protein] synthase I: AYM40_15340, AYM40_15360; 3-oxoacyl-[acyl-carrier-protein] synthase II: AYM40_14685, AYM40_15345.
7) 3-Ketopimeloyl-[acp] methyl ester <=> 3-Hydroxypimeloyl-[acp] methyl ester. 3-Ketopimeloyl-[acp] methyl ester + NADPH + H+ <=> 3-Hydroxypimeloyl-[acp] methyl ester + NADP+ (R10120, EC 1.1.1.100). Catalysed by 3-oxoacyl-[acyl-carrier protein] reductase: fabG, AYM40_04985, AYM40_05870, AYM40_28310, AYM40_33570, AYM40_33975.
8) 3-Hydroxypimeloyl-[acp] methyl ester <=> Enoylpimeloyl-[acp] methyl ester. 3-Hydroxypimeloyl-[acp] methyl ester <=> Enoylpimeloyl-[acp] methyl ester + H2O (R10121, EC 4.2.1.59). Catalysed by 3-hydroxyacyl-[acyl-carrier-protein] dehydratase: fabZ.
9) Enoylpimeloyl-[acp] methyl ester <=> Pimeloyl-[acyl-carrier protein] methyl ester. Enoylpimeloyl-[acp] methyl ester + NADPH + H+ <=> Pimeloyl-[acyl-carrier protein] methyl ester + NADP+ (R10122, EC 1.3.1.10). Catalysed by enoyl-[acyl-carrier protein] reductase I: AYM40_36450.
10) Pimeloyl-[acyl-carrier protein] methyl ester <=> Pimeloyl-[acyl-carrier protein]. Reaction R09725. No gene is listed for this step.

## Riboflavin biosynthesis, plants and bacteria, GTP => riboflavin/FMN/FAD (module M00125, partly present)
1) GTP <=> 2,5-Diamino-6-(5-phospho-D-ribosylamino)pyrimidin-4(3H)-one. GTP + 4 H2O <=> Formate + 2,5-Diamino-6-(5-phospho-D-ribosylamino)pyrimidin-4(3H)-one + 2 Orthophosphate (R00425, EC 3.5.4.25). Catalysed by GTP cyclohydrolase II: AYM40_24865; 3,4-dihydroxy 2-butanone 4-phosphate synthase / GTP cyclohydrolase II: AYM40_15965.
2) 2,5-Diamino-6-(5-phospho-D-ribosylamino)pyrimidin-4(3H)-one <=> 5-Amino-6-(5'-phosphoribosylamino)uracil. 2,5-Diamino-6-(5-phospho-D-ribosylamino)pyrimidin-4(3H)-one + H2O <=> 5-Amino-6-(5'-phosphoribosylamino)uracil + Ammonia (R03459, EC 3.5.4.26). Catalysed by diaminohydroxyphosphoribosylaminopyrimidine deaminase / 5-amino-6-(5-phosphoribosylamino)uracil reductase: AYM40_15910.
3) 5-Amino-6-(5'-phosphoribosylamino)uracil <=> 5-Amino-6-(5'-phospho-D-ribitylamino)uracil. 5-Amino-6-(5'-phospho-D-ribitylamino)uracil + NADP+ <=> 5-Amino-6-(5'-phosphoribosylamino)uracil + NADPH + H+ (R03458, EC 1.1.1.193). Catalysed by diaminohydroxyphosphoribosylaminopyrimidine deaminase / 5-amino-6-(5-phosphoribosylamino)uracil reductase: AYM40_15910.
4) 5-Amino-6-(5'-phospho-D-ribitylamino)uracil <=> 5-Amino-6-(1-D-ribitylamino)uracil. Reaction R07280. No gene is listed for this step.
5) New starting compound: D-Ribulose 5-phosphate <=> L-3,4-Dihydroxybutan-2-one 4-phosphate. D-Ribulose 5-phosphate <=> L-3,4-Dihydroxybutan-2-one 4-phosphate + Formate (R07281, EC 4.1.99.12). Catalysed by 3,4-dihydroxy 2-butanone 4-phosphate synthase: AYM40_17355; 3,4-dihydroxy 2-butanone 4-phosphate synthase / GTP cyclohydrolase II: AYM40_15965.
6) 5-Amino-6-(1-D-ribitylamino)uracil + L-3,4-Dihydroxybutan-2-one 4-phosphate <=> 6,7-Dimethyl-8-(D-ribityl)lumazine. 5-Amino-6-(1-D-ribitylamino)uracil + L-3,4-Dihydroxybutan-2-one 4-phosphate <=> 6,7-Dimethyl-8-(D-ribityl)lumazine + 2 H2O + Orthophosphate (R04457, EC 2.5.1.78). Catalysed by 6,7-dimethyl-8-ribityllumazine synthase: AYM40_15970.
7) 6,7-Dimethyl-8-(D-ribityl)lumazine <=> Riboflavin. 2 6,7-Dimethyl-8-(D-ribityl)lumazine <=> Riboflavin + 5-Amino-6-(1-D-ribitylamino)uracil (R00066, EC 2.5.1.9). Catalysed by riboflavin synthase: AYM40_15915.
8) Riboflavin <=> FMN. ATP + Riboflavin <=> ADP + FMN (R00549, EC 2.7.1.26). Catalysed by riboflavin kinase / FMN adenylyltransferase: AYM40_16375.
9) FMN <=> FAD. ATP + FMN <=> Diphosphate + FAD (R00161, EC 2.7.7.2). Catalysed by riboflavin kinase / FMN adenylyltransferase: AYM40_16375.

## Ubiquinone biosynthesis, prokaryotes, chorismate (+ polyprenyl-PP) => ubiquinol (module M00117, partly present)
1) Chorismate <=> 4-Hydroxybenzoate. Reaction R01302. No gene is listed for this step.
2) 4-Hydroxybenzoate + all-trans-Polyprenyl diphosphate <=> 4-Hydroxy-3-polyprenylbenzoate. all-trans-Polyprenyl diphosphate + 4-Hydroxybenzoate <=> 4-Hydroxy-3-polyprenylbenzoate + Diphosphate (R05000, EC 2.5.1.39). Catalysed by 4-hydroxybenzoate polyprenyltransferase: AYM40_02350.
3) 4-Hydroxy-3-polyprenylbenzoate <=> 2-Polyprenylphenol. 2-Polyprenylphenol + CO2 <=> 4-Hydroxy-3-polyprenylbenzoate (R04985, EC 4.1.1.98). Catalysed by 4-hydroxy-3-polyprenylbenzoate decarboxylase: AYM40_15990; flavin prenyltransferase: AYM40_18405.
4) 2-Polyprenylphenol <=> 2-Polyprenyl-6-hydroxyphenol. 2-Polyprenylphenol + NADPH + H+ + Oxygen <=> 2-Polyprenyl-6-hydroxyphenol + NADP+ + H2O (R08768, EC 1.14.13.240). Catalysed by 2-polyprenylphenol 6-hydroxylase: AYM40_18320.
5) 2-Polyprenyl-6-hydroxyphenol <=> 2-Polyprenyl-6-methoxyphenol. 2-Polyprenyl-6-hydroxyphenol + S-Adenosyl-L-methionine <=> 2-Polyprenyl-6-methoxyphenol + S-Adenosyl-L-homocysteine (R08769, EC 2.1.1.222). Catalysed by 2-polyprenyl-6-hydroxyphenyl methylase / 3-demethylubiquinone-9 3-methyltransferase: AYM40_15180.
6) 2-Polyprenyl-6-methoxyphenol <=> 2-Methoxy-6-all-trans-polyprenyl-1,4-benzoquinol. 2-Polyprenyl-6-methoxyphenol + Oxygen <=> 2-Methoxy-6-all-trans-polyprenyl-1,4-benzoquinol + H2O (R12658, EC 1.14.13.-). Catalysed by 2-octaprenyl-6-methoxyphenol hydroxylase: AYM40_17415.
7) 2-Methoxy-6-all-trans-polyprenyl-1,4-benzoquinol <=> 5-Methoxy-2-methyl-3-(all-trans-polyprenyl)benzene-1,4-diol. S-Adenosyl-L-methionine + 2-Methoxy-6-all-trans-polyprenyl-1,4-benzoquinol <=> S-Adenosyl-L-homocysteine + 5-Methoxy-2-methyl-3-(all-trans-polyprenyl)benzene-1,4-diol (R09737, EC 2.1.1.201). Catalysed by demethylmenaquinone methyltransferase / 2-methoxy-6-polyprenyl-1,4-benzoquinol methylase: AYM40_01970.
8) 5-Methoxy-2-methyl-3-(all-trans-polyprenyl)benzene-1,4-diol <=> 3-Demethylubiquinol. 5-Methoxy-2-methyl-3-(all-trans-polyprenyl)benzene-1,4-diol + Reduced acceptor + Oxygen <=> 3-Demethylubiquinol + Acceptor + H2O (R12067, EC 1.14.99.60). Catalysed by 3-demethoxyubiquinol 3-hydroxylase: AYM40_18175.
9) 3-Demethylubiquinol <=> Ubiquinol. S-Adenosyl-L-methionine + 3-Demethylubiquinol <=> S-Adenosyl-L-homocysteine + Ubiquinol (R12657, EC 2.1.1.64). Catalysed by 2-polyprenyl-6-hydroxyphenyl methylase / 3-demethylubiquinone-9 3-methyltransferase: AYM40_15180.

## Methionine biosynthesis, aspartate => homoserine => methionine (module M00017, partly present)
1) L-Aspartate <=> 4-Phospho-L-aspartate. Reaction R00480 (AYM40_12990), as in step 1 of module M00016.
2) 4-Phospho-L-aspartate <=> L-Aspartate 4-semialdehyde. Reaction R02291 (AYM40_22140), as in step 2 of module M00016.
3) L-Aspartate 4-semialdehyde <=> L-Homoserine. Reaction R01773 (AYM40_09465), as in step 3 of module M00018. Alternatively: Reaction R01775 (AYM40_09465), as in step 3 of module M00018.
4) L-Homoserine <=> O-Succinyl-L-homoserine. Succinyl-CoA + L-Homoserine <=> CoA + O-Succinyl-L-homoserine (R01777, EC 2.3.1.46). Catalysed by homoserine O-acetyltransferase/O-succinyltransferase: metX (AYM40_00425), AYM40_26485.
5) O-Succinyl-L-homoserine <=> L-Cystathionine. Reaction R03260. No gene is listed for this step.
6) From the product of step 3: L-Homoserine <=> O-Phospho-L-homoserine. Reaction R01771 (AYM40_22365), as in step 4 of module M00018.
7) O-Phospho-L-homoserine <=> L-Cystathionine. Reaction R13363. No gene is listed for this step.
8) L-Cystathionine <=> L-Homocysteine. L-Cystathionine + H2O <=> L-Homocysteine + Ammonia + Pyruvate (R01286, EC 4.4.1.13). Catalysed by cysteine-S-conjugate beta-lyase: AYM40_11300.
9) L-Homocysteine <=> L-Methionine. 5-Methyltetrahydrofolate + L-Homocysteine <=> Tetrahydrofolate + L-Methionine (R00946, EC 2.1.1.13). Catalysed by 5-methyltetrahydrofolate--homocysteine methyltransferase: AYM40_01085, AYM40_01090.

## C5 isoprenoid biosynthesis, non-mevalonate pathway (module M00096, partly present)
1) D-Glyceraldehyde 3-phosphate + Pyruvate <=> 1-Deoxy-D-xylulose 5-phosphate. Pyruvate + D-Glyceraldehyde 3-phosphate <=> 1-Deoxy-D-xylulose 5-phosphate + CO2 (R05636, EC 2.2.1.7). Catalysed by 1-deoxy-D-xylulose-5-phosphate synthase: AYM40_22455.
2) 1-Deoxy-D-xylulose 5-phosphate <=> 2-C-Methyl-D-erythritol 4-phosphate. 2-C-Methyl-D-erythritol 4-phosphate + NADP+ <=> 1-Deoxy-D-xylulose 5-phosphate + NADPH + H+ (R05688, EC 1.1.1.267). Catalysed by 1-deoxy-D-xylulose-5-phosphate reductoisomerase: AYM40_12690.
3) 2-C-Methyl-D-erythritol 4-phosphate <=> 4-(Cytidine 5'-diphospho)-2-C-methyl-D-erythritol. 2-C-Methyl-D-erythritol 4-phosphate + CTP <=> 4-(Cytidine 5'-diphospho)-2-C-methyl-D-erythritol + Diphosphate (R05633, EC 2.7.7.60). Catalysed by 2-C-methyl-D-erythritol 4-phosphate cytidylyltransferase: AYM40_11200.
4) 4-(Cytidine 5'-diphospho)-2-C-methyl-D-erythritol <=> 2-Phospho-4-(cytidine 5'-diphospho)-2-C-methyl-D-erythritol. 4-(Cytidine 5'-diphospho)-2-C-methyl-D-erythritol + ATP <=> 2-Phospho-4-(cytidine 5'-diphospho)-2-C-methyl-D-erythritol + ADP (R05634, EC 2.7.1.148). Catalysed by 4-diphosphocytidyl-2-C-methyl-D-erythritol kinase: ipk (AYM40_01670).
5) 2-Phospho-4-(cytidine 5'-diphospho)-2-C-methyl-D-erythritol <=> 2-C-Methyl-D-erythritol 2,4-cyclodiphosphate. 2-Phospho-4-(cytidine 5'-diphospho)-2-C-methyl-D-erythritol <=> 2-C-Methyl-D-erythritol 2,4-cyclodiphosphate + CMP (R05637, EC 4.6.1.12). Catalysed by 2-C-methyl-D-erythritol 2,4-cyclodiphosphate synthase: AYM40_11195.
6) 2-C-Methyl-D-erythritol 2,4-cyclodiphosphate <=> 1-Hydroxy-2-methyl-2-butenyl 4-diphosphate. 2-C-Methyl-D-erythritol 2,4-cyclodiphosphate + 2 Reduced ferredoxin <=> 1-Hydroxy-2-methyl-2-butenyl 4-diphosphate + H2O + 2 Oxidized ferredoxin (R08689, EC 1.17.7.1). Catalysed by (E)-4-hydroxy-3-methylbut-2-enyl-diphosphate synthase: ispG (AYM40_13175). Alternatively: 1-Hydroxy-2-methyl-2-butenyl 4-diphosphate + H2O + Oxidized flavodoxin <=> 2-C-Methyl-D-erythritol 2,4-cyclodiphosphate + Reduced flavodoxin (R10859, EC 1.17.7.3). Catalysed by (E)-4-hydroxy-3-methylbut-2-enyl-diphosphate synthase: ispG.
7) 1-Hydroxy-2-methyl-2-butenyl 4-diphosphate <=> Isopentenyl diphosphate. 1-Hydroxy-2-methyl-2-butenyl 4-diphosphate + 2 Reduced ferredoxin + 2 H+ <=> Isopentenyl diphosphate + 2 Oxidized ferredoxin + H2O (R05884, EC 1.17.7.4). Catalysed by 4-hydroxy-3-methylbut-2-en-1-yl diphosphate reductase: ispH (AYM40_16315), AYM40_35445.
8) Isopentenyl diphosphate <=> Dimethylallyl diphosphate. Reaction R01123. No gene is listed for this step.

## Catechol meta-cleavage, catechol => acetyl-CoA / 4-methylcatechol => propanoyl-CoA (module M00569, partly present)
1) Catechol <=> 2-Hydroxymuconate semialdehyde. Reaction R00816. No gene is listed for this step.
2) 2-Hydroxymuconate semialdehyde <=> 2-Hydroxymuconate. Reaction R02762. No gene is listed for this step.
3) 2-Hydroxymuconate <=> gamma-Oxalocrotonate (R03966, EC 5.3.2.6). Catalysed by 4-oxalocrotonate tautomerase: AYM40_24485, AYM40_34090.
4) gamma-Oxalocrotonate <=> 2-Hydroxy-2,4-pentadienoate. Reaction R02602. No gene is listed for this step.
- Alternative to steps 2-4: 2-Hydroxymuconate semialdehyde <=> 2-Hydroxy-2,4-pentadienoate. 2-Hydroxy-2,4-pentadienoate + Formate <=> 2-Hydroxymuconate semialdehyde + H2O (R02604, EC 3.7.1.9). Catalysed by 2-hydroxymuconate-semialdehyde hydrolase: AYM40_21205.
5) 2-Hydroxy-2,4-pentadienoate <=> 4-Hydroxy-2-oxopentanoate. 2-Hydroxy-2,4-pentadienoate + H2O <=> 4-Hydroxy-2-oxopentanoate (R02601, EC 4.2.1.80). Catalysed by 2-keto-4-pentenoate hydratase: AYM40_09060, AYM40_20600, AYM40_26540; 2-oxopent-4-enoate/cis-2-oxohex-4-enoate hydratase: AYM40_21220.
6) 4-Hydroxy-2-oxopentanoate <=> Pyruvate + Acetaldehyde. Acetaldehyde + Pyruvate <=> 4-Hydroxy-2-oxopentanoate (R00750, EC 4.1.3.39). Catalysed by 4-hydroxy 2-oxovalerate aldolase: AYM40_21230, AYM40_26555.
7) Acetaldehyde <=> Acetyl-CoA. Acetaldehyde + CoA + NAD+ <=> Acetyl-CoA + NADH + H+ (R00228, EC 1.2.1.10). Catalysed by acetaldehyde dehydrogenase: AYM40_21225, AYM40_26550.
8) New starting compound: 4-Methylcatechol <=> 2-Hydroxy-5-methyl-cis,cis-muconic semialdehyde. Reaction R05295. No gene is listed for this step.
9) 2-Hydroxy-5-methyl-cis,cis-muconic semialdehyde <=> 2-Hydroxy-5-methyl-cis,cis-muconate. Reaction R05353. No gene is listed for this step.
10) 2-Hydroxy-5-methyl-cis,cis-muconate <=> 2-Oxo-5-methyl-cis-muconate (R05389, EC 5.3.2.6). Catalysed by 4-oxalocrotonate tautomerase: AYM40_24485, AYM40_34090.
11) 2-Oxo-5-methyl-cis-muconate <=> 2-Hydroxy-cis-hex-2,4-dienoate. Reaction R05374. No gene is listed for this step.
- Alternative to steps 9-11: 2-Hydroxy-5-methyl-cis,cis-muconic semialdehyde <=> 2-Hydroxy-cis-hex-2,4-dienoate. 2-Hydroxy-5-methyl-cis,cis-muconic semialdehyde + H2O <=> Formate + 2-Hydroxy-cis-hex-2,4-dienoate (R05865, EC 3.7.1.9). Catalysed by 2-hydroxymuconate-semialdehyde hydrolase: AYM40_21205.
12) 2-Hydroxy-cis-hex-2,4-dienoate <=> 4-Hydroxy-2-oxohexanoic acid. 2-Hydroxy-cis-hex-2,4-dienoate + H2O <=> 4-Hydroxy-2-oxohexanoic acid (R05864, EC 4.2.1.132). Catalysed by 2-oxopent-4-enoate/cis-2-oxohex-4-enoate hydratase: AYM40_21220.
13) 4-Hydroxy-2-oxohexanoic acid <=> Pyruvate + Propanal. Reaction R05298. No gene is listed for this step.
14) Propanal <=> Propanoyl-CoA. Reaction R09097. No gene is listed for this step.

## Phenylacetate degradation, phenylaxetate => acetyl-CoA/succinyl-CoA (module M00878, partly present)
1) Phenylacetic acid <=> Phenylacetyl-CoA. ATP + Phenylacetic acid + CoA <=> AMP + Diphosphate + Phenylacetyl-CoA (R02539, EC 6.2.1.30). Catalysed by phenylacetate-CoA ligase: AYM40_18250.
2) Phenylacetyl-CoA <=> 2-(1,2-Epoxy-1,2-dihydrophenyl)acetyl-CoA. Phenylacetyl-CoA + Oxygen + NADPH + H+ <=> 2-(1,2-Epoxy-1,2-dihydrophenyl)acetyl-CoA + H2O + NADP+ (R09838, EC 1.14.13.149). Catalysed by ring-1,2-phenylacetyl-CoA epoxidase subunit PaaA: AYM40_19070; ring-1,2-phenylacetyl-CoA epoxidase subunit PaaB: AYM40_19075; ring-1,2-phenylacetyl-CoA epoxidase subunit PaaC: AYM40_19080; ring-1,2-phenylacetyl-CoA epoxidase subunit PaaD: AYM40_19085; ring-1,2-phenylacetyl-CoA epoxidase subunit PaaE: AYM40_19090.
3) 2-(1,2-Epoxy-1,2-dihydrophenyl)acetyl-CoA <=> 2-Oxepin-2(3H)-ylideneacetyl-CoA (R09837, EC 5.3.3.18). Catalysed by 2-(1,2-epoxy-1,2-dihydrophenyl)acetyl-CoA isomerase: AYM40_18240, AYM40_28745.
4) 2-Oxepin-2(3H)-ylideneacetyl-CoA <=> 3-Oxo-5,6-dehydrosuberyl-CoA semialdehyde. Reaction R09836. No gene is listed for this step.
5) 3-Oxo-5,6-dehydrosuberyl-CoA semialdehyde <=> 3-Oxo-5,6-dehydrosuberyl-CoA. Reaction R09820. No gene is listed for this step.
6) 3-Oxo-5,6-dehydrosuberyl-CoA <=> 5-Carboxy-2-pentenoyl-CoA. 3-Oxo-5,6-dehydrosuberyl-CoA + CoA <=> 5-Carboxy-2-pentenoyl-CoA + Acetyl-CoA (R09839, EC 2.3.1.223). Catalysed by 2-(1,2-epoxy-1,2-dihydrophenyl)acetyl-CoA isomerase: AYM40_18240, AYM40_28745.
7) 5-Carboxy-2-pentenoyl-CoA <=> (3S)-3-Hydroxyadipyl-CoA. 5-Carboxy-2-pentenoyl-CoA + H2O <=> (3S)-3-Hydroxyadipyl-CoA (R06942, EC 4.2.1.17). Catalysed by enoyl-CoA hydratase: AYM40_18225.
8) (3S)-3-Hydroxyadipyl-CoA <=> 3-Oxoadipyl-CoA. (3S)-3-Hydroxyadipyl-CoA + NAD+ <=> 3-Oxoadipyl-CoA + NADH + H+ (R06941, EC 1.1.1.157). Catalysed by 3-hydroxybutyryl-CoA dehydrogenase: AYM40_05320, AYM40_12470, AYM40_21915, AYM40_24930, AYM40_26160.
9) 3-Oxoadipyl-CoA <=> Succinyl-CoA. Succinyl-CoA + Acetyl-CoA <=> CoA + 3-Oxoadipyl-CoA (R00829, EC 2.3.1.16). Catalysed by acetyl-CoA acyltransferase: AYM40_02035, AYM40_08615.

## NAD biosynthesis, tryptophan => quinolinate => NAD (module M00912, partly present)
1) L-Tryptophan <=> L-Formylkynurenine. L-Tryptophan + Oxygen <=> L-Formylkynurenine (R00678, EC 1.13.11.11). Catalysed by tryptophan 2,3-dioxygenase: AYM40_16810.
2) L-Formylkynurenine <=> L-Kynurenine. L-Formylkynurenine + H2O <=> Formate + L-Kynurenine (R01959, EC 3.5.1.9). Catalysed by arylformamidase: AYM40_16800.
3) L-Kynurenine <=> 3-Hydroxy-L-kynurenine. Reaction R01960. No gene is listed for this step.
4) 3-Hydroxy-L-kynurenine <=> 3-Hydroxyanthranilate. 3-Hydroxy-L-kynurenine + H2O <=> 3-Hydroxyanthranilate + L-Alanine (R02668, EC 3.7.1.3). Catalysed by kynureninase: AYM40_16805.
5) 3-Hydroxyanthranilate <=> 2-Amino-3-carboxymuconate semialdehyde. Reaction R02665. No gene is listed for this step.
6) 2-Amino-3-carboxymuconate semialdehyde <=> Quinolinate. Quinolinate + H2O <=> 2-Amino-3-carboxymuconate semialdehyde (R04293). Non-enzymatic.
7) Quinolinate <=> Nicotinate D-ribonucleotide. Reaction R03348 (AYM40_16345), as in step 3 of module M00115.
8) Nicotinate D-ribonucleotide <=> Deamino-NAD+. Reaction R03005 (AYM40_04960), as in step 4 of module M00115.
9) Deamino-NAD+ <=> NAD+. Reaction R00189 (AYM40_24030), as in step 5 of module M00115. Alternatively: Reaction R00257 (AYM40_04145), as in step 5 of module M00115.

## De novo pyrimidine biosynthesis, glutamine (+ PRPP) => UMP (module M00051, partly present)
1) L-Glutamine <=> Carbamoyl phosphate. 2 ATP + L-Glutamine + HCO3- + H2O <=> 2 ADP + Orthophosphate + L-Glutamate + Carbamoyl phosphate (R00575, EC 6.3.5.5). Catalysed by carbamoyl-phosphate synthase large subunit: carB (AYM40_14460); carbamoyl-phosphate synthase small subunit: AYM40_14465.
2) Carbamoyl phosphate <=> N-Carbamoyl-L-aspartate. Carbamoyl phosphate + L-Aspartate <=> Orthophosphate + N-Carbamoyl-L-aspartate (R01397, EC 2.1.3.2). Catalysed by aspartate carbamoyltransferase catalytic subunit: pyrB (AYM40_03055), AYM40_23460.
3) N-Carbamoyl-L-aspartate <=> (S)-Dihydroorotate. (S)-Dihydroorotate + H2O <=> N-Carbamoyl-L-aspartate (R01993, EC 3.5.2.3). Catalysed by dihydroorotase: AYM40_03060, AYM40_17505.
4) (S)-Dihydroorotate <=> Orotate. (S)-Dihydroorotate + Quinone <=> Orotate + Hydroquinone (R01868, EC 1.3.5.2). Catalysed by dihydroorotate dehydrogenase: AYM40_11725.
5) Orotate + 5-Phospho-alpha-D-ribose 1-diphosphate <=> Orotidine 5'-phosphate. Orotidine 5'-phosphate + Diphosphate <=> Orotate + 5-Phospho-alpha-D-ribose 1-diphosphate (R01870, EC 2.4.2.10). Catalysed by orotate phosphoribosyltransferase: AYM40_19135.
6) Orotidine 5'-phosphate <=> UMP. Orotidine 5'-phosphate <=> UMP + CO2 (R00965, EC 4.1.1.23). Catalysed by orotidine-5'-phosphate decarboxylase: pyrF (AYM40_17725).

## Lysine degradation, bacteria, L-lysine => D-lysine => succinate (module M00960, partly present)
1) L-Lysine <=> D-Lysine (R00460, EC 5.1.1.10). Catalysed by amino-acid racemase: AYM40_13470.
2) D-Lysine <=> 6-Amino-2-oxohexanoate (R13034). Catalysed by D-lysine oxidase: AYM40_32330, AYM40_34190.
3) 6-Amino-2-oxohexanoate <=> Delta1-Piperideine-2-carboxylate. 6-Amino-2-oxohexanoate <=> Delta1-Piperideine-2-carboxylate + H2O (R04175). Non-enzymatic.
4) Delta1-Piperideine-2-carboxylate <=> L-Pipecolate. L-Pipecolate + NADP+ <=> Delta1-Piperideine-2-carboxylate + NADPH + H+ (R02203, EC 1.5.1.1, 1.5.1.21). Catalysed by delta1-piperideine-2-carboxylate reductase: AYM40_16595; 1-piperideine-2-carboxylate/1-pyrroline-2-carboxylate reductase [NAD(P)H]: AYM40_24630.
5) L-Pipecolate <=> (S)-2,3,4,5-Tetrahydropyridine-2-carboxylate. Reaction R08414. No gene is listed for this step.
6) (S)-2,3,4,5-Tetrahydropyridine-2-carboxylate <=> L-2-Aminoadipate 6-semialdehyde. Reaction R02317. No gene is listed for this step.
7) L-2-Aminoadipate 6-semialdehyde <=> L-2-Aminoadipate (R13037). Catalysed by L-aminoadipate-semialdehyde dehydrogenase: AYM40_33265.
8) L-2-Aminoadipate <=> 2-Oxoadipate. L-2-Aminoadipate + 2-Oxoglutarate <=> 2-Oxoadipate + L-Glutamate (R01939, EC 2.6.1.39). Catalysed by 2-aminoadipate transaminase: AYM40_04375.
9) 2-Oxoadipate <=> (R)-2-Hydroxyglutarate. Reaction R13011. No gene is listed for this step.
10) (R)-2-Hydroxyglutarate <=> 2-Oxoglutarate. Reaction R13036. No gene is listed for this step.
11) 2-Oxoglutarate <=> Succinate. Glutarate + 2-Oxoglutarate + Oxygen <=> (S)-2-Hydroxyglutarate + Succinate + CO2 (R12216, EC 1.14.11.64). Catalysed by glutarate dioxygenase: AYM40_06960, AYM40_24995.

## Thiamine biosynthesis, prokaryotes, AIR (+ DXP/glycine) => TMP/TPP (module M00895, partly present)
1) Sulfur-carrier protein <=> Adenylyl-[sulfur-carrier protein]. Reaction R07459. No gene is listed for this step.
2) Adenylyl-[sulfur-carrier protein] <=> Thiocarboxy-[sulfur-carrier protein]. Reaction R07461. No gene is listed for this step.
3) New starting compound: Glycine <=> Iminoglycine. Glycine + Oxygen <=> Iminoglycine + Hydrogen peroxide (R07463, EC 1.4.3.19). Catalysed by glycine oxidase: AYM40_18665.
4) 1-Deoxy-D-xylulose 5-phosphate + Iminoglycine + Thiocarboxy-[sulfur-carrier protein] <=> 2-[(2R,5Z)-2-Carboxy-4-methylthiazol-5(2H)-ylidene]ethyl phosphate. 1-Deoxy-D-xylulose 5-phosphate + Iminoglycine + Thiocarboxy-[sulfur-carrier protein] <=> 2-[(2R,5Z)-2-Carboxy-4-methylthiazol-5(2H)-ylidene]ethyl phosphate + Sulfur-carrier protein + 2 H2O (R10247, EC 2.8.1.10). Catalysed by thiazole synthase: AYM40_18655.
5) 2-[(2R,5Z)-2-Carboxy-4-methylthiazol-5(2H)-ylidene]ethyl phosphate <=> 2-(2-Carboxy-4-methylthiazol-5-yl)ethyl phosphate. Reaction R09977. No gene is listed for this step.
6) New starting compound: Aminoimidazole ribotide <=> 4-Amino-2-methyl-5-(phosphooxymethyl)pyrimidine. Aminoimidazole ribotide + S-Adenosyl-L-methionine <=> 4-Amino-2-methyl-5-(phosphooxymethyl)pyrimidine + 5'-Deoxyadenosine + L-Methionine + Formate + CO (R03472, EC 4.1.99.17). Catalysed by phosphomethylpyrimidine synthase: AYM40_13705.
7) 4-Amino-2-methyl-5-(phosphooxymethyl)pyrimidine <=> 4-Amino-5-hydroxymethyl-2-methylpyrimidine diphosphate. ATP + 4-Amino-2-methyl-5-(phosphooxymethyl)pyrimidine <=> ADP + 4-Amino-5-hydroxymethyl-2-methylpyrimidine diphosphate (R04509, EC 2.7.4.7). Catalysed by hydroxymethylpyrimidine/phosphomethylpyrimidine kinase: AYM40_03020, AYM40_12835.
8) 4-Amino-5-hydroxymethyl-2-methylpyrimidine diphosphate + 2-(2-Carboxy-4-methylthiazol-5-yl)ethyl phosphate <=> Thiamin monophosphate. 4-Amino-5-hydroxymethyl-2-methylpyrimidine diphosphate + 2-(2-Carboxy-4-methylthiazol-5-yl)ethyl phosphate <=> Thiamin monophosphate + Diphosphate + CO2 (R10712, EC 2.5.1.3). Catalysed by thiamine-phosphate pyrophosphorylase: AYM40_18650.
9) Thiamin monophosphate <=> Thiamin diphosphate. ATP + Thiamin monophosphate <=> ADP + Thiamin diphosphate (R00617, EC 2.7.4.16). Catalysed by thiamine-monophosphate kinase: AYM40_17705.

## Pyridoxal phosphate biosynthesis, erythrose-4P => pyridoxal-P (module M00124, partly present)
1) D-Erythrose 4-phosphate <=> 4-Phospho-D-erythronate. Reaction R01825. No gene is listed for this step.
2) 4-Phospho-D-erythronate <=> 2-Oxo-3-hydroxy-4-phosphobutanoate. Reaction R04210. No gene is listed for this step.
3) 2-Oxo-3-hydroxy-4-phosphobutanoate <=> O-Phospho-4-hydroxy-L-threonine. O-Phospho-4-hydroxy-L-threonine + 2-Oxoglutarate <=> 2-Oxo-3-hydroxy-4-phosphobutanoate + L-Glutamate (R05085, EC 2.6.1.52). Catalysed by phosphoserine aminotransferase: AYM40_15160, AYM40_19765.
4) O-Phospho-4-hydroxy-L-threonine <=> 2-Amino-3-oxo-4-phosphonooxybutyrate. O-Phospho-4-hydroxy-L-threonine + NAD+ <=> 2-Amino-3-oxo-4-phosphonooxybutyrate + NADH + H+ (R05681, EC 1.1.1.262). Catalysed by 4-hydroxythreonine-4-phosphate dehydrogenase: pdxA (AYM40_02100).
5) 2-Amino-3-oxo-4-phosphonooxybutyrate <=> 3-Amino-2-oxopropyl phosphate. 2-Amino-3-oxo-4-phosphonooxybutyrate <=> 3-Amino-2-oxopropyl phosphate + CO2 (R07406, EC 1.1.1.262). Catalysed by 4-hydroxythreonine-4-phosphate dehydrogenase: pdxA.
6) 3-Amino-2-oxopropyl phosphate <=> Pyridoxine phosphate. 3-Amino-2-oxopropyl phosphate + 1-Deoxy-D-xylulose 5-phosphate <=> Pyridoxine phosphate + Orthophosphate + 2 H2O (R05838, EC 2.6.99.2). Catalysed by pyridoxine 5-phosphate synthase: AYM40_14625.
7) Pyridoxine phosphate <=> Pyridoxal phosphate. Pyridoxine phosphate + Oxygen <=> Hydrogen peroxide + Pyridoxal phosphate (R00278, EC 1.4.3.5). Catalysed by pyridoxamine 5'-phosphate oxidase: AYM40_16770, AYM40_21475.

## Trans-cinnamate degradation, trans-cinnamate => acetyl-CoA (module M00545, partly present)
1) trans-Cinnamate <=> cis-3-(3-Carboxyethenyl)-3,5-cyclohexadiene-1,2-diol. trans-Cinnamate + Oxygen + NADH + H+ <=> cis-3-(3-Carboxyethenyl)-3,5-cyclohexadiene-1,2-diol + NAD+ (R06783, EC 1.14.12.19). Catalysed by 3-phenylpropionate/trans-cinnamate dioxygenase ferredoxin reductase component: AYM40_21255, AYM40_21440, AYM40_34970; 3-phenylpropionate/trans-cinnamate dioxygenase ferredoxin component: AYM40_32845, AYM40_35030.
2) cis-3-(3-Carboxyethenyl)-3,5-cyclohexadiene-1,2-diol <=> trans-2,3-Dihydroxycinnamate. Reaction R06785. No gene is listed for this step.
3) From the substrate of step 1: trans-Cinnamate <=> trans-3-Hydroxycinnamate. Reaction R06781. No gene is listed for this step.
4) trans-3-Hydroxycinnamate <=> trans-2,3-Dihydroxycinnamate. trans-3-Hydroxycinnamate + Oxygen + NADH + H+ <=> trans-2,3-Dihydroxycinnamate + H2O + NAD+ (R06787, EC 1.14.13.127). Catalysed by 3-(3-hydroxy-phenyl)propionate hydroxylase: AYM40_07745, AYM40_34005.
5) trans-2,3-Dihydroxycinnamate <=> 2-Hydroxy-6-ketononatrienedioate. Reaction R06788. No gene is listed for this step.
6) 2-Hydroxy-6-ketononatrienedioate <=> 2-Hydroxy-2,4-pentadienoate. Reaction R06789. No gene is listed for this step.
7) 2-Hydroxy-2,4-pentadienoate <=> 4-Hydroxy-2-oxopentanoate. Reaction R02601 (AYM40_09060, AYM40_20600, AYM40_26540, AYM40_21220), as in step 5 of module M00569.
8) 4-Hydroxy-2-oxopentanoate <=> Acetaldehyde. Reaction R00750 (AYM40_21230, AYM40_26555), as in step 6 of module M00569.
9) Acetaldehyde <=> Acetyl-CoA. Reaction R00228 (AYM40_21225, AYM40_26550), as in step 7 of module M00569.
